Thiamine metabolism - Chlamydia muridarum Nigg CM972
KEGG pathway cmur00730
Organism: Chlamydia muridarum Nigg CM972 (Prokaryotes > Bacteria > Chlamydiota > Chlamydia)
Genes are placed on KEGG's reference pathway by orthology. The organism may not use every step.
Class: Metabolism > Metabolism of cofactors and vitamins

[Reactions]
  Thiamin diphosphate => Thiamin triphosphate. Thiamin diphosphate + ADP <=> Thiamin triphosphate + AMP (R11319, EC 2.7.4.3). Catalysed by adenylate kinase: Y015_02090.
  D-Glyceraldehyde 3-phosphate + Pyruvate => 1-Deoxy-D-xylulose 5-phosphate. Pyruvate + D-Glyceraldehyde 3-phosphate <=> 1-Deoxy-D-xylulose 5-phosphate + CO2 (R05636, EC 2.2.1.7). Catalysed by 1-deoxy-D-xylulose-5-phosphate synthase: Y015_03205.
  [Enzyme]-cysteine + L-Cysteine => [Enzyme]-S-sulfanylcysteine. [Enzyme]-cysteine + L-Cysteine <=> [Enzyme]-S-sulfanylcysteine + L-Alanine (R07460, EC 2.8.1.7). Catalysed by cysteine desulfurase: Y015_00505, Y015_02795.
